# Cardiolipin Biosynthesis CL(12:0/14:0/18:1(9Z)/26:0) (PW006298)

Organism: Saccharomyces cerevisiae S288C
Source: YMDB

## Proteins
Probable 1-acyl-sn-glycerol-3-phosphate acyltransferase (SLC1, YDL052C, P33333); Glycerol-3-phosphate O-acyltransferase 1 (GPT1, YBL011W, P32784); Glycerol-3-phosphate O-acyltransferase 2 (GPT2, YKR067W, P36148); Lysophospholipid acyltransferase (ALE1, YOR175C, Q08548); CDP-diacylglycerol--glycerol-3-phosphate 3-phosphatidyltransferase (PGS1, YCL004W, P25578); Phosphatidate cytidylyltransferase (CDS1, YBR029C, P38221); Cardiolipin synthase (CRD1, YDL142C, Q07560); Lipase 5 (TGL5, YOR081C, Q12043); Lipase 4 (TGL4, YKR089C, P36165); Phosphatidylglycerophosphatase GEP4, mitochondrial (GEP4, YHR100C, P38812); Taz1p (N1NWI7); Cld1p (N1P9W4); Mitochondrial distribution and morphology protein 35 (MDM35, YKL053C-A, O60200); Mitochondrial distribution and morphology protein 10 (MDM10, YAL010C, P18409); Maintenance of mitochondrial morphology protein 1 (MMM1, YLL006W, P41800); Mitochondrial distribution and morphology protein 34 (MDM34, YGL219C, P53083); Phosphatidate cytidylyltransferase, mitochondrial (TAM41, YGR046W, P53230); Protein UPS1, mitochondrial (UPS1, YLR193C, Q05776); Lysophosphatidic acid:oleoyl-CoA acyltransferase 1 (LOA1, YPR139C, Q06508); Mitochondrial distribution and morphology protein 12 (MDM12, YOL009C, Q92328)

## Metabolites
Coenzyme A; Glycerol 3-phosphate; Pyrophosphate; LPA(16:0/0:0); Cytidine triphosphate; Palmityl-CoA; Dihydroxyacetone phosphate; Cytidine monophosphate; NADPH; NADP; hexadec-2-enoyl-CoA; palmitoyl-CoA; hydron; water; phosphate; PA(16:0/16:1(9Z)); CL(12:0/14:0/18:1(9Z)/26:0); 1-MLCL(0:0/12:0/14:0/18:1(9Z)); 2-MLCL(12:0/14:0/18:1(9Z)/0:0); CDP-DG(12:0/14:0); CDP-DG(18:1(9Z)/26:0); PA(12:0/14:0); PGP(16:0/16:0); PG(16:0/16:0); Glycerone phosphate

## Reactions of these enzymes among the pathway's metabolites
1. PA(12:0/14:0) + Hydrogen Ion + Cytidine triphosphate => Pyrophosphate + CDP-DG(12:0/14:0); enzyme: Phosphatidate cytidylyltransferase (CDS1), Phosphatidate cytidylyltransferase, mitochondrial (TAM41)
2. CDP-DG(12:0/14:0) + Glycerol 3-phosphate => PGP(16:0/16:0) + Hydrogen Ion + Cytidine monophosphate; enzyme: CDP-diacylglycerol--glycerol-3-phosphate 3-phosphatidyltransferase (PGS1)
3. PGP(16:0/16:0) + water => phosphate + PG(16:0/16:0); enzyme: Phosphatidylglycerophosphatase GEP4, mitochondrial (GEP4)
4. PG(16:0/16:0) + CDP-DG(18:1(9Z)/26:0) => Cytidine monophosphate + Hydrogen Ion + CL(12:0/14:0/18:1(9Z)/26:0); enzyme: Cardiolipin synthase (CRD1)
5. CL(12:0/14:0/18:1(9Z)/26:0) => 1-MLCL(0:0/12:0/14:0/18:1(9Z)); enzyme: Cld1p (N1P9W4)
6. 2-MLCL(12:0/14:0/18:1(9Z)/0:0) => CL(12:0/14:0/18:1(9Z)/26:0); enzyme: Taz1p (N1NWI7)